ferulate and sinapate biosynthesis in an organism or community that the file does not name
Subsystem of filtered-Reactions.tbl (DriesClose/Validation-PaRMMoSaHN), a genome-scale metabolic model of an organism or community that the file does not name. It holds 4 reactions and 1 gene.

1. Coniferyl aldehyde:NAD oxidoreductase, EC 1.2.1.68
   H2O + NAD + Ferulaldehyde => 2 H+ + NADH + Ferulate  (cytosol)
   Genes: HFBJIN_10130

2. Coniferyl aldehyde:NADP oxidoreductase, EC 1.2.1.68
   H2O + NADP + Ferulaldehyde => 2 H+ + NADPH + Ferulate  (cytosol)
   Genes: HFBJIN_10130

3. sinapoyl aldehyde:NAD oxidoreductase, EC 1.2.1.68
   H2O + NAD + Sinapaldehyde => 2 H+ + NADH + Sinapate  (cytosol)
   Genes: HFBJIN_10130

4. sinapoyl aldehyde:NADP oxidoreductase, EC 1.2.1.68
   H2O + NADP + Sinapaldehyde <=> 2 H+ + NADPH + Sinapate  (cytosol)
   Genes: HFBJIN_10130